beta-Alanine metabolism in Riemerella anatipestifer (strain RA-GD)
Subsystem of Path2Models BMID000000142566, a genome-scale metabolic model of Riemerella anatipestifer (strain RA-GD). It holds 2 reactions and 2 genes.
The model assigns no subsystems; reactions are grouped by the KEGG pathway of their KEGG reaction, so a group may be only a fragment of its pathway. Arrows are two-way because the pipeline did not curate directions.

- H(+) + diphosphate(3-) + AMP + (R)-pantothenate <=> beta-alanine zwitterion + ATP + (R)-pantoate in the intracellular. (R)-Pantoate:beta-alanine ligase (AMP-forming) (EC 6.3.2.1), encoded by RIA_0546.
- H(+) + L-aspartate(1-) <=> CO(2) + beta-alanine zwitterion in the intracellular. L-aspartate 1-carboxy-lyase (beta-alanine-forming) (EC 4.1.1.11, 4.1.1.15), encoded by RIA_1734.